A KEGG organism pathway
Organism: Pseudolactococcus carnosus (Prokaryotes > Bacteria > Bacilli > Pseudolactococcus) (part 3 of 5)
Genes are placed on KEGG's reference pathway by orthology. The organism may not use every step.

[Reaction sequence 35 (genes listed for only part of it)]
12) D-Ribose 5-phosphate <=> D-Ribulose 5-phosphate. Reaction R01056 (BHS00_01260, BHS00_01790), as in step 5 of reaction sequence 34.
13) From the product of step 11: D-Xylulose 5-phosphate <=> D-Ribulose 5-phosphate. Reaction R01529 (BHS00_07625), as in step 4 of reaction sequence 34.
14) D-Ribulose 5-phosphate <=> D-Ribulose 1,5-bisphosphate. Reaction R01523. No gene is listed for this step.

[Reaction sequence 36 (genes listed for only part of it)]
1) L-Aspartate <=> 4-Phospho-L-aspartate. Reaction R00480 (BHS00_02885), as in step 1 of reaction sequence 7.
2) 4-Phospho-L-aspartate <=> L-Aspartate 4-semialdehyde. Reaction R02291 (BHS00_06005), as in step 2 of reaction sequence 7.
3) L-Aspartate 4-semialdehyde <=> (2S,4S)-4-Hydroxy-2,3,4,5-tetrahydrodipicolinate. L-Aspartate 4-semialdehyde + Pyruvate <=> (2S,4S)-4-Hydroxy-2,3,4,5-tetrahydrodipicolinate + H2O (R10147, EC 4.3.3.7). Catalysed by 4-hydroxy-tetrahydrodipicolinate synthase: BHS00_05990.
4) (2S,4S)-4-Hydroxy-2,3,4,5-tetrahydrodipicolinate <=> 2,3,4,5-Tetrahydrodipicolinate. 2,3,4,5-Tetrahydrodipicolinate + NAD+ + H2O <=> (2S,4S)-4-Hydroxy-2,3,4,5-tetrahydrodipicolinate + NADH + H+ (R04198, EC 1.17.1.8). Catalysed by 4-hydroxy-tetrahydrodipicolinate reductase: BHS00_05640. Alternatively: 2,3,4,5-Tetrahydrodipicolinate + NADP+ + H2O <=> (2S,4S)-4-Hydroxy-2,3,4,5-tetrahydrodipicolinate + NADPH + H+ (R04199, EC 1.17.1.8). Catalysed by 4-hydroxy-tetrahydrodipicolinate reductase: BHS00_05640.
5) 2,3,4,5-Tetrahydrodipicolinate <=> N-Acetyl-L-2-amino-6-oxopimelate. Reaction R04364. No gene is listed for this step.
6) N-Acetyl-L-2-amino-6-oxopimelate <=> N6-Acetyl-LL-2,6-diaminoheptanedioate. N6-Acetyl-LL-2,6-diaminoheptanedioate + 2-Oxoglutarate <=> N-Acetyl-L-2-amino-6-oxopimelate + L-Glutamate (R04467, EC 2.6.1.-). Catalysed by aminotransferase: BHS00_10205.
7) N6-Acetyl-LL-2,6-diaminoheptanedioate <=> LL-2,6-Diaminoheptanedioate. N6-Acetyl-LL-2,6-diaminoheptanedioate + H2O <=> Acetate + LL-2,6-Diaminoheptanedioate (R02733, EC 3.5.1.47). Catalysed by N-acetyldiaminopimelate deacetylase: BHS00_09755.
8) LL-2,6-Diaminoheptanedioate <=> meso-2,6-Diaminoheptanedioate. Reaction R02735. No gene is listed for this step.
9) meso-2,6-Diaminoheptanedioate <=> L-Lysine. meso-2,6-Diaminoheptanedioate <=> L-Lysine + CO2 (R00451, EC 4.1.1.20). Catalysed by diaminopimelate decarboxylase: BHS00_05165.

[Reaction sequence 37 (genes listed for only part of it)]
1) L-Aspartate <=> 4-Phospho-L-aspartate. Reaction R00480 (BHS00_02885), as in step 1 of reaction sequence 7.
2) 4-Phospho-L-aspartate <=> L-Aspartate 4-semialdehyde. Reaction R02291 (BHS00_06005), as in step 2 of reaction sequence 7.
3) L-Aspartate 4-semialdehyde <=> (2S,4S)-4-Hydroxy-2,3,4,5-tetrahydrodipicolinate. Reaction R10147 (BHS00_05990), as in step 3 of reaction sequence 36.
4) (2S,4S)-4-Hydroxy-2,3,4,5-tetrahydrodipicolinate <=> 2,3,4,5-Tetrahydrodipicolinate. Reaction R04198 (BHS00_05640), as in step 4 of reaction sequence 36. Alternatively: Reaction R04199 (BHS00_05640), as in step 4 of reaction sequence 36.
5) 2,3,4,5-Tetrahydrodipicolinate <=> N-Succinyl-2-L-amino-6-oxoheptanedioate. Succinyl-CoA + 2,3,4,5-Tetrahydrodipicolinate + H2O <=> CoA + N-Succinyl-2-L-amino-6-oxoheptanedioate (R04365, EC 2.3.1.117). Catalysed by 2,3,4,5-tetrahydropyridine-2,6-dicarboxylate N-succinyltransferase: BHS00_09760.
6) N-Succinyl-2-L-amino-6-oxoheptanedioate <=> N-Succinyl-LL-2,6-diaminoheptanedioate. N-Succinyl-LL-2,6-diaminoheptanedioate + 2-Oxoglutarate <=> N-Succinyl-2-L-amino-6-oxoheptanedioate + L-Glutamate (R04475, EC 2.6.1.17). Catalysed by acetylornithine/N-succinyldiaminopimelate aminotransferase: argD.
7) N-Succinyl-LL-2,6-diaminoheptanedioate <=> LL-2,6-Diaminoheptanedioate. Reaction R02734. No gene is listed for this step.
8) LL-2,6-Diaminoheptanedioate <=> meso-2,6-Diaminoheptanedioate. Reaction R02735. No gene is listed for this step.
9) meso-2,6-Diaminoheptanedioate <=> L-Lysine. Reaction R00451 (BHS00_05165), as in step 9 of reaction sequence 36.

[Reaction sequence 38]
1) L-Glutamine <=> Carbamoyl phosphate. 2 ATP + L-Glutamine + HCO3- + H2O <=> 2 ADP + Orthophosphate + L-Glutamate + Carbamoyl phosphate (R00575, EC 6.3.5.5). Catalysed by carbamoyl-phosphate synthase large subunit: BHS00_05960; carbamoyl-phosphate synthase small subunit: BHS00_05965.
2) Carbamoyl phosphate <=> N-Carbamoyl-L-aspartate. Carbamoyl phosphate + L-Aspartate <=> Orthophosphate + N-Carbamoyl-L-aspartate (R01397, EC 2.1.3.2). Catalysed by aspartate carbamoyltransferase catalytic subunit: BHS00_05970.
3) N-Carbamoyl-L-aspartate <=> (S)-Dihydroorotate. (S)-Dihydroorotate + H2O <=> N-Carbamoyl-L-aspartate (R01993, EC 3.5.2.3). Catalysed by dihydroorotase: BHS00_05845.
4) (S)-Dihydroorotate <=> Orotate. (S)-Dihydroorotate + Fumarate <=> Orotate + Succinate (R01867, EC 1.3.98.1). Catalysed by dihydroorotate dehydrogenase (fumarate): BHS00_06855. Alternatively: (S)-Dihydroorotate + NAD+ <=> Orotate + H+ + NADH (R01869, EC 1.3.1.14). Catalysed by dihydroorotate dehydrogenase electron transfer subunit: BHS00_05945; dihydroorotate dehydrogenase (NAD+) catalytic subunit: BHS00_05940.
5) Orotate + 5-Phospho-alpha-D-ribose 1-diphosphate <=> Orotidine 5'-phosphate. Orotidine 5'-phosphate + Diphosphate <=> Orotate + 5-Phospho-alpha-D-ribose 1-diphosphate (R01870, EC 2.4.2.10). Catalysed by orotate phosphoribosyltransferase: BHS00_05850.
6) Orotidine 5'-phosphate <=> UMP. Orotidine 5'-phosphate <=> UMP + CO2 (R00965, EC 4.1.1.23). Catalysed by orotidine-5'-phosphate decarboxylase: BHS00_05935.

[Reaction sequence 39 (genes listed for only part of it)]
1) D-Glyceraldehyde 3-phosphate + Pyruvate <=> 1-Deoxy-D-xylulose 5-phosphate. Reaction R05636. No gene is listed for this step.
2) 1-Deoxy-D-xylulose 5-phosphate <=> 2-C-Methyl-D-erythritol 4-phosphate. 2-C-Methyl-D-erythritol 4-phosphate + NADP+ <=> 1-Deoxy-D-xylulose 5-phosphate + NADPH + H+ (R05688, EC 1.1.1.267). Catalysed by 1-deoxy-D-xylulose-5-phosphate reductoisomerase: BHS00_10345.
3) 2-C-Methyl-D-erythritol 4-phosphate <=> 4-(Cytidine 5'-diphospho)-2-C-methyl-D-erythritol. 2-C-Methyl-D-erythritol 4-phosphate + CTP <=> 4-(Cytidine 5'-diphospho)-2-C-methyl-D-erythritol + Diphosphate (R05633, EC 2.7.7.60). Catalysed by 2-C-methyl-D-erythritol 4-phosphate cytidylyltransferase: BHS00_02030, BHS00_06070.
4) 4-(Cytidine 5'-diphospho)-2-C-methyl-D-erythritol <=> 2-Phospho-4-(cytidine 5'-diphospho)-2-C-methyl-D-erythritol. 4-(Cytidine 5'-diphospho)-2-C-methyl-D-erythritol + ATP <=> 2-Phospho-4-(cytidine 5'-diphospho)-2-C-methyl-D-erythritol + ADP (R05634, EC 2.7.1.148). Catalysed by 4-diphosphocytidyl-2-C-methyl-D-erythritol kinase: BHS00_09485.
5) 2-Phospho-4-(cytidine 5'-diphospho)-2-C-methyl-D-erythritol <=> 2-C-Methyl-D-erythritol 2,4-cyclodiphosphate. 2-Phospho-4-(cytidine 5'-diphospho)-2-C-methyl-D-erythritol <=> 2-C-Methyl-D-erythritol 2,4-cyclodiphosphate + CMP (R05637, EC 4.6.1.12). Catalysed by 2-C-methyl-D-erythritol 2,4-cyclodiphosphate synthase: BHS00_02035.
6) 2-C-Methyl-D-erythritol 2,4-cyclodiphosphate <=> 1-Hydroxy-2-methyl-2-butenyl 4-diphosphate. 2-C-Methyl-D-erythritol 2,4-cyclodiphosphate + 2 Reduced ferredoxin <=> 1-Hydroxy-2-methyl-2-butenyl 4-diphosphate + H2O + 2 Oxidized ferredoxin (R08689, EC 1.17.7.1). Catalysed by (E)-4-hydroxy-3-methylbut-2-enyl-diphosphate synthase: BHS00_03480. Alternatively: 1-Hydroxy-2-methyl-2-butenyl 4-diphosphate + H2O + Oxidized flavodoxin <=> 2-C-Methyl-D-erythritol 2,4-cyclodiphosphate + Reduced flavodoxin (R10859, EC 1.17.7.3). Catalysed by (E)-4-hydroxy-3-methylbut-2-enyl-diphosphate synthase: BHS00_03480.
7) 1-Hydroxy-2-methyl-2-butenyl 4-diphosphate <=> Isopentenyl diphosphate. 1-Hydroxy-2-methyl-2-butenyl 4-diphosphate + 2 Reduced ferredoxin + 2 H+ <=> Isopentenyl diphosphate + 2 Oxidized ferredoxin + H2O (R05884, EC 1.17.7.4). Catalysed by 4-hydroxy-3-methylbut-2-en-1-yl diphosphate reductase: BHS00_08010.
8) Isopentenyl diphosphate <=> Dimethylallyl diphosphate. Reaction R01123. No gene is listed for this step.

[Reaction sequence 40 (genes listed for only part of it)]
1) Phosphoenolpyruvate + D-Erythrose 4-phosphate <=> 2-Dehydro-3-deoxy-D-arabino-heptonate 7-phosphate. Phosphoenolpyruvate + D-Erythrose 4-phosphate + H2O <=> 2-Dehydro-3-deoxy-D-arabino-heptonate 7-phosphate + Orthophosphate (R01826, EC 2.5.1.54). Catalysed by 3-deoxy-7-phosphoheptulonate synthase: BHS00_01300, BHS00_01305.
2) 2-Dehydro-3-deoxy-D-arabino-heptonate 7-phosphate <=> 3-Dehydroquinate. 2-Dehydro-3-deoxy-D-arabino-heptonate 7-phosphate <=> 3-Dehydroquinate + Orthophosphate (R03083, EC 4.2.3.4). Catalysed by 3-dehydroquinate synthase: BHS00_05475.
3) 3-Dehydroquinate <=> 3-Dehydroshikimate. 3-Dehydroquinate <=> 3-Dehydroshikimate + H2O (R03084, EC 4.2.1.10). Catalysed by 3-dehydroquinate dehydratase I: BHS00_05590.
4) 3-Dehydroshikimate <=> Shikimate. Reaction R02413. No gene is listed for this step.
5) Shikimate <=> Shikimate 3-phosphate. ATP + Shikimate <=> ADP + Shikimate 3-phosphate (R02412, EC 2.7.1.71). Catalysed by shikimate kinase: BHS00_05210.
6) Shikimate 3-phosphate <=> 5-O-(1-Carboxyvinyl)-3-phosphoshikimate. Phosphoenolpyruvate + Shikimate 3-phosphate <=> Orthophosphate + 5-O-(1-Carboxyvinyl)-3-phosphoshikimate (R03460, EC 2.5.1.19). Catalysed by 3-phosphoshikimate 1-carboxyvinyltransferase: BHS00_05460.
7) 5-O-(1-Carboxyvinyl)-3-phosphoshikimate <=> Chorismate. 5-O-(1-Carboxyvinyl)-3-phosphoshikimate <=> Chorismate + Orthophosphate (R01714, EC 4.2.3.5). Catalysed by chorismate synthase: BHS00_05470.

[Reaction sequence 41 (genes listed for only part of it)]
1) Malonyl-[acyl-carrier protein] <=> Malonyl-[acp] methyl ester. Reaction R09543. No gene is listed for this step.
2) Malonyl-[acp] methyl ester <=> 3-Ketoglutaryl-[acp] methyl ester. Malonyl-[acp] methyl ester + Malonyl-[acyl-carrier protein] <=> 3-Ketoglutaryl-[acp] methyl ester + CO2 + Acyl-carrier protein (R10115, EC 2.3.1.179). Catalysed by 3-oxoacyl-[acyl-carrier-protein] synthase II: BHS00_06815.
3) 3-Ketoglutaryl-[acp] methyl ester <=> 3-Hydroxyglutaryl-[acp] methyl ester. 3-Ketoglutaryl-[acp] methyl ester + NADPH + H+ <=> 3-Hydroxyglutaryl-[acp] methyl ester + NADP+ (R10116, EC 1.1.1.100). Catalysed by 3-oxoacyl-[acyl-carrier protein] reductase: BHS00_01105, BHS00_06820.
4) 3-Hydroxyglutaryl-[acp] methyl ester <=> Enoylglutaryl-[acp] methyl ester. 3-Hydroxyglutaryl-[acp] methyl ester <=> Enoylglutaryl-[acp] methyl ester + H2O (R10117, EC 4.2.1.59). Catalysed by 3-hydroxyacyl-[acyl-carrier-protein] dehydratase: BHS00_06805.
5) Enoylglutaryl-[acp] methyl ester <=> Glutaryl-[acp] methyl ester. Reaction R10118. No gene is listed for this step.
6) Glutaryl-[acp] methyl ester <=> 3-Ketopimeloyl-[acp] methyl ester. Glutaryl-[acp] methyl ester + Malonyl-[acyl-carrier protein] <=> 3-Ketopimeloyl-[acp] methyl ester + CO2 + Acyl-carrier protein (R10119, EC 2.3.1.179). Catalysed by 3-oxoacyl-[acyl-carrier-protein] synthase II: BHS00_06815.
7) 3-Ketopimeloyl-[acp] methyl ester <=> 3-Hydroxypimeloyl-[acp] methyl ester. 3-Ketopimeloyl-[acp] methyl ester + NADPH + H+ <=> 3-Hydroxypimeloyl-[acp] methyl ester + NADP+ (R10120, EC 1.1.1.100). Catalysed by 3-oxoacyl-[acyl-carrier protein] reductase: BHS00_01105, BHS00_06820.
8) 3-Hydroxypimeloyl-[acp] methyl ester <=> Enoylpimeloyl-[acp] methyl ester. 3-Hydroxypimeloyl-[acp] methyl ester <=> Enoylpimeloyl-[acp] methyl ester + H2O (R10121, EC 4.2.1.59). Catalysed by 3-hydroxyacyl-[acyl-carrier-protein] dehydratase: BHS00_06805.
9) Enoylpimeloyl-[acp] methyl ester <=> Pimeloyl-[acyl-carrier protein] methyl ester. Reaction R10122. No gene is listed for this step.
10) Pimeloyl-[acyl-carrier protein] methyl ester <=> Pimeloyl-[acyl-carrier protein]. Reaction R09725. No gene is listed for this step.

[Reaction sequence 42]
1) Chorismate <=> Prephenate (R01715, EC 5.4.99.5). Catalysed by chorismate mutase: BHS00_08620.
2) Prephenate <=> Phenylpyruvate. Prephenate <=> Phenylpyruvate + H2O + CO2 (R01373, EC 4.2.1.51). Catalysed by prephenate dehydratase: BHS00_05205.
3) Phenylpyruvate <=> L-Phenylalanine. L-Phenylalanine + 2-Oxoglutarate <=> Phenylpyruvate + L-Glutamate (R00694, EC 2.6.1.9). Catalysed by histidinol-phosphate aminotransferase: BHS00_00190.

[Reaction sequence 43]
1) Chorismate <=> Prephenate. Reaction R01715 (BHS00_08620), as in step 1 of reaction sequence 42.
2) Prephenate <=> 3-(4-Hydroxyphenyl)pyruvate. Prephenate + NAD+ <=> 3-(4-Hydroxyphenyl)pyruvate + CO2 + NADH + H+ (R01728, EC 1.3.1.12). Catalysed by prephenate dehydrogenase: BHS00_05465.
3) 3-(4-Hydroxyphenyl)pyruvate <=> L-Tyrosine. L-Tyrosine + 2-Oxoglutarate <=> 3-(4-Hydroxyphenyl)pyruvate + L-Glutamate (R00734, EC 2.6.1.9). Catalysed by histidinol-phosphate aminotransferase: BHS00_00190.

[Reaction sequence 44]
1) Dimethylallyl diphosphate + Isopentenyl diphosphate <=> Geranyl diphosphate. Dimethylallyl diphosphate + Isopentenyl diphosphate <=> Diphosphate + Geranyl diphosphate (R01658, EC 2.5.1.1). Catalysed by geranylgeranyl diphosphate synthase, type II: BHS00_06355.
2) Geranyl diphosphate + Isopentenyl diphosphate <=> trans,trans-Farnesyl diphosphate. Geranyl diphosphate + Isopentenyl diphosphate <=> Diphosphate + trans,trans-Farnesyl diphosphate (R02003, EC 2.5.1.10). Catalysed by geranylgeranyl diphosphate synthase, type II: BHS00_06355.
3) trans,trans-Farnesyl diphosphate + Isopentenyl diphosphate <=> Geranylgeranyl diphosphate. trans,trans-Farnesyl diphosphate + Isopentenyl diphosphate <=> Diphosphate + Geranylgeranyl diphosphate (R02061, EC 2.5.1.29). Catalysed by geranylgeranyl diphosphate synthase, type II: BHS00_06355.

[Reaction sequence 45 (genes listed for only part of it)]
1) Pyruvate <=> (R)-2-Methylmalate. Reaction R07399. No gene is listed for this step.
2) (R)-2-Methylmalate <=> 2-Methylmaleate. (R)-2-Methylmalate <=> 2-Methylmaleate + H2O (R03896, EC 4.2.1.35). Catalysed by 3-isopropylmalate/(R)-2-methylmalate dehydratase large subunit: BHS00_07880; 3-isopropylmalate/(R)-2-methylmalate dehydratase small subunit: BHS00_07875.
3) 2-Methylmaleate <=> D-erythro-3-Methylmalate. 2-Methylmaleate + H2O <=> D-erythro-3-Methylmalate (R03898, EC 4.2.1.35). Catalysed by 3-isopropylmalate/(R)-2-methylmalate dehydratase large subunit: BHS00_07880; 3-isopropylmalate/(R)-2-methylmalate dehydratase small subunit: BHS00_07875.
4) D-erythro-3-Methylmalate <=> 2-Oxobutanoate. 2-Oxobutanoate + CO2 + NADH + H+ <=> D-erythro-3-Methylmalate + NAD+ (R00994, EC 1.1.1.85). Catalysed by 3-isopropylmalate dehydrogenase: BHS00_07890.

[Reaction sequence 46 (genes listed for only part of it)]
1) L-Methionine <=> S-Adenosyl-L-methionine. Orthophosphate + Diphosphate + S-Adenosyl-L-methionine <=> ATP + L-Methionine + H2O (R00177, EC 2.5.1.6). Catalysed by S-adenosylmethionine synthetase: BHS00_02240.
2) S-Adenosyl-L-methionine <=> S-Adenosyl-L-homocysteine. Reaction R10404. No gene is listed for this step.
3) S-Adenosyl-L-homocysteine <=> S-Ribosyl-L-homocysteine. S-Adenosyl-L-homocysteine + H2O <=> S-Ribosyl-L-homocysteine + Adenine (R00194, EC 3.2.2.9). Catalysed by adenosylhomocysteine nucleosidase: BHS00_01165.
4) S-Ribosyl-L-homocysteine <=> L-Homocysteine. S-Ribosyl-L-homocysteine <=> (S)-4,5-Dihydroxypentane-2,3-dione + L-Homocysteine (R01291, EC 4.4.1.21). Catalysed by S-ribosylhomocysteine lyase: BHS00_09870.
5) L-Homocysteine <=> L-Cystathionine. Reaction R10305. No gene is listed for this step.
6) L-Cystathionine <=> L-Cysteine. Reaction R01001. No gene is listed for this step.

[Reaction sequence 47]
1) Starch <=> D-Glucose 1-phosphate. Starch + Orthophosphate <=> Amylose + D-Glucose 1-phosphate (R02111, EC 2.4.1.1). Catalysed by glycogen phosphorylase: BHS00_07685.
2) D-Glucose 1-phosphate <=> D-Glucose 6-phosphate (R08639, EC 5.4.2.2). Catalysed by phosphoglucomutase: BHS00_07655.

[Further reactions]
- 2-Hydroxymuconate <=> gamma-Oxalocrotonate (R03966, EC 5.3.2.6). Catalysed by 4-oxalocrotonate tautomerase: BHS00_07635.
- Acetaldehyde <=> Acetyl-CoA. Acetaldehyde + CoA + NAD+ <=> Acetyl-CoA + NADH + H+ (R00228, EC 1.2.1.10). Catalysed by acetaldehyde dehydrogenase / alcohol dehydrogenase: BHS00_00605.
- 2-Hydroxy-5-methyl-cis,cis-muconate <=> 2-Oxo-5-methyl-cis-muconate (R05389, EC 5.3.2.6). Catalysed by 4-oxalocrotonate tautomerase: BHS00_07635.
- Pyruvate <=> Oxaloacetate. ATP + Pyruvate + HCO3- <=> ADP + Orthophosphate + Oxaloacetate (R00344, EC 6.4.1.1). Catalysed by pyruvate carboxylase: BHS00_02470.
- 2-Oxoglutarate <=> L-Glutamate. L-Glutamate + NADP+ + H2O <=> 2-Oxoglutarate + Ammonia + NADPH + H+ (R00248, EC 1.4.1.13, 1.4.1.4). Catalysed by glutamate dehydrogenase (NADP+): BHS00_03530; glutamate synthase (NADPH) large chain: BHS00_03275; glutamate synthase (NADPH) small chain: BHS00_03280.
- 5'-Methylthioadenosine <=> 5-Methylthio-D-ribose. 5'-Methylthioadenosine + H2O <=> Adenine + 5-Methylthio-D-ribose (R01401, EC 3.2.2.9). Catalysed by adenosylhomocysteine nucleosidase: BHS00_01165.
- L-Glutamate <=> L-Glutamyl-tRNA(Glu). tRNA(Glu) + L-Glutamate + ATP <=> L-Glutamyl-tRNA(Glu) + Diphosphate + AMP (R05578, EC 6.1.1.24). Catalysed by nondiscriminating glutamyl-tRNA synthetase: BHS00_02040.
- 2-Phosphoglycolate <=> Glycolate. 2-Phosphoglycolate + H2O <=> Glycolate + Orthophosphate (R01334, EC 3.1.3.18). Catalysed by phosphoglycolate phosphatase: BHS00_06625.
- Glycine <=> Ammonia. Glycine + Tetrahydrofolate + NAD+ <=> 5,10-Methylenetetrahydrofolate + Ammonia + CO2 + NADH + H+ (R01221, EC 1.4.1.27). Catalysed by dihydrolipoyl dehydrogenase: BHS00_06860.
- Uridine <=> alpha-D-Ribose 1-phosphate. Uridine + Orthophosphate <=> Uracil + alpha-D-Ribose 1-phosphate (R01876, EC 2.4.2.2). Catalysed by pyrimidine-nucleoside phosphorylase: deoA (BHS00_03655).
- Guanosine <=> alpha-D-Ribose 1-phosphate. Guanosine + Orthophosphate <=> Guanine + alpha-D-Ribose 1-phosphate (R02147, EC 2.4.2.1). Catalysed by purine-nucleoside phosphorylase: BHS00_04020.
- Adenylyl-[sulfur-carrier protein] <=> Thiocarboxy-[sulfur-carrier protein]. [Enzyme]-S-sulfanylcysteine + Adenylyl-[sulfur-carrier protein] + Reduced acceptor <=> AMP + Thiocarboxy-[sulfur-carrier protein] + [Enzyme]-cysteine + Acceptor (R07461, EC 2.8.1.4). Catalysed by tRNA uracil 4-sulfurtransferase: BHS00_00825.
- D-Xylulose <=> D-Xylulose 5-phosphate. ATP + D-Xylulose <=> ADP + D-Xylulose 5-phosphate (R01639, EC 2.7.1.17). Catalysed by xylulokinase: BHS00_07305.
- Nicotinate D-ribonucleotide <=> Deamino-NAD+. ATP + Nicotinate D-ribonucleotide <=> Diphosphate + Deamino-NAD+ (R03005, EC 2.7.7.1, 2.7.7.18). Catalysed by nicotinate-nucleotide adenylyltransferase: nadD (BHS00_01180), BHS00_09960; HTH-type transcriptional regulator, transcriptional repressor of NAD biosynthesis genes: BHS00_01870.
- Deamino-NAD+ <=> NAD+. ATP + Deamino-NAD+ + Ammonia <=> AMP + Diphosphate + NAD+ (R00189, EC 6.3.1.5). Catalysed by NAD+ synthase: BHS00_01175.
- Oxaloacetate + Propanoyl-CoA <=> 2-Methylcitrate. 2-Methylcitrate + CoA <=> Propanoyl-CoA + Oxaloacetate + H2O (R00931, EC 2.3.3.5). Catalysed by 2-methylcitrate synthase: BHS00_04425.
- (Z)-But-2-ene-1,2,3-tricarboxylate <=> (2S,3R)-3-Hydroxybutane-1,2,3-tricarboxylate. (2S,3R)-3-Hydroxybutane-1,2,3-tricarboxylate <=> (Z)-But-2-ene-1,2,3-tricarboxylate + H2O (R04425, EC 4.2.1.99). Catalysed by aconitate hydratase A / 2-methylisocitrate dehydratase: BHS00_04430.
- L-Leucine <=> 4-Methyl-2-oxopentanoate. L-Leucine + 2-Oxoglutarate <=> 4-Methyl-2-oxopentanoate + L-Glutamate (R01090, EC 2.6.1.42). Catalysed by branched-chain amino acid aminotransferase: BHS00_05075.
- D-Fructose 6-phosphate <=> D-Mannose 6-phosphate. D-Mannose 6-phosphate <=> D-Fructose 6-phosphate (R00772, EC 5.3.1.8). Catalysed by mannose-6-phosphate isomerase: BHS00_07725.
- Pyruvate <=> L-Alanine. L-Alanine + 2-Oxoglutarate <=> Pyruvate + L-Glutamate (R00258, EC 2.6.1.2). Catalysed by alanine-synthesizing transaminase: BHS00_08855.
- Anthraniloyl-CoA <=> 2-Methylquinolin-4-ol. Anthraniloyl-CoA + 2 Malonyl-CoA <=> 2-Methylquinolin-4-ol + 3 CO2 + 3 CoA (R12049, EC 2.3.1.-). Catalysed by acyl carrier protein: BHS00_06835, BHS00_10150.
- Indoleglycerol phosphate <=> Indole. Indoleglycerol phosphate <=> Indole + D-Glyceraldehyde 3-phosphate (R02340, EC 4.2.1.20). Catalysed by tryptophan synthase alpha chain: BHS00_06455; tryptophan synthase beta chain: BHS00_06460.
- 5,10-Methylenetetrahydrofolate <=> 5-Methyltetrahydrofolate. 5-Methyltetrahydrofolate + NAD+ <=> 5,10-Methylenetetrahydrofolate + NADH + H+ (R07168, EC 1.5.1.54). Catalysed by methylenetetrahydrofolate reductase (NADH): BHS00_07140.
- 2-Oxo-3-hydroxy-4-phosphobutanoate <=> O-Phospho-4-hydroxy-L-threonine. O-Phospho-4-hydroxy-L-threonine + 2-Oxoglutarate <=> 2-Oxo-3-hydroxy-4-phosphobutanoate + L-Glutamate (R05085, EC 2.6.1.52). Catalysed by phosphoserine aminotransferase: BHS00_03185.
- D-Glyceraldehyde 3-phosphate <=> 3-Phospho-D-glycerate. D-Glyceraldehyde 3-phosphate + NADP+ + H2O <=> 3-Phospho-D-glycerate + NADPH + H+ (R01058, EC 1.2.1.9). Catalysed by glyceraldehyde-3-phosphate dehydrogenase (NADP+): BHS00_07970.
- Adenosine <=> Inosine. Adenosine + H2O <=> Inosine + Ammonia (R01560, EC 3.5.4.4). Catalysed by adenosine deaminase: BHS00_02610.
- Inosine <=> Hypoxanthine. Inosine + Orthophosphate <=> Hypoxanthine + alpha-D-Ribose 1-phosphate (R01863, EC 2.4.2.1). Catalysed by purine-nucleoside phosphorylase: BHS00_04020.
- Thiamin monophosphate <=> Thiamine. Thiamin monophosphate + H2O <=> Thiamine + Orthophosphate (R02135, EC 3.1.3.100). Catalysed by ribosome biogenesis GTPase / thiamine phosphate phosphatase: BHS00_07630.
- Thiamine <=> Thiamin diphosphate. ATP + Thiamine <=> AMP + Thiamin diphosphate (R00619, EC 2.7.6.2). Catalysed by thiamine pyrophosphokinase: BHS00_03955.
- L-Threonine <=> 2-Oxobutanoate. L-Threonine <=> 2-Oxobutanoate + Ammonia (R00996, EC 4.3.1.19). Catalysed by threonine dehydratase: BHS00_09250.
- Ammonia <=> L-Glutamine. ATP + L-Glutamate + Ammonia <=> ADP + Orthophosphate + L-Glutamine (R00253, EC 6.3.1.2). Catalysed by glutamine synthetase: BHS00_08630, BHS00_08635.
- O-Phospho-L-homoserine <=> L-Threonine. O-Phospho-L-homoserine + H2O <=> L-Threonine + Orthophosphate (R01466, EC 4.2.3.1). Catalysed by threonine synthase: BHS00_09435.
- D-Galacturonate <=> D-Tagaturonate (R01983, EC 5.3.1.12). Catalysed by glucuronate isomerase: BHS00_07245.
- L-Serine <=> Pyruvate. L-Serine <=> Pyruvate + Ammonia (R00220, EC 4.3.1.17, 4.3.1.19). Catalysed by L-serine dehydratase: BHS00_06630; threonine dehydratase: BHS00_09250.
- L-Glutamate + L-Cysteine <=> gamma-L-Glutamyl-L-cysteine. ATP + L-Glutamate + L-Cysteine <=> ADP + Orthophosphate + gamma-L-Glutamyl-L-cysteine (R00894, EC 6.3.2.2). Catalysed by glutamate---cysteine ligase: BHS00_09280.
- Decaprenol phosphate + UDP-N-acetyl-D-glucosamine <=> GlcNAc-pyrophosphoryldecaprenol. UDP-N-acetyl-D-glucosamine + Decaprenol phosphate <=> UMP + GlcNAc-pyrophosphoryldecaprenol (R12075, EC 2.7.8.35). Catalysed by UDP-GlcNAc:undecaprenyl-phosphate/decaprenyl-phosphate GlcNAc-1-phosphate transferase: BHS00_07845.
- S-Adenosyl-L-methionine <=> S-Adenosyl-L-homocysteine. S-Adenosyl-L-methionine + DNA cytosine <=> S-Adenosyl-L-homocysteine + 5-Methylcytosine in DNA (R04858, EC 2.1.1.37). Catalysed by DNA (cytosine-5)-methyltransferase 1: BHS00_06780.
- 1D-myo-Inositol 3-phosphate <=> myo-Inositol. 1D-myo-Inositol 3-phosphate + H2O <=> myo-Inositol + Orthophosphate (R01187, EC 3.1.3.25). Catalysed by myo-inositol-1(or 4)-monophosphatase: BHS00_01125.
- Dihydrolipoylprotein <=> Lipoylprotein. Dihydrolipoylprotein + NAD+ <=> Lipoylprotein + NADH + H+ (R03815, EC 1.8.1.4). Catalysed by dihydrolipoyl dehydrogenase: BHS00_06860.
- 1-Acyl-sn-glycerol 3-phosphate <=> Phosphatidate. Phosphatidate + CoA <=> 1-Acyl-sn-glycerol 3-phosphate + Acyl-CoA (R02241, EC 2.3.1.51). Catalysed by 1-acyl-sn-glycerol-3-phosphate acyltransferase: BHS00_10010.
- (S)-1-Pyrroline-5-carboxylate <=> L-Proline. L-Proline + NAD+ <=> (S)-1-Pyrroline-5-carboxylate + NADH + H+ (R01248, EC 1.5.1.2). Catalysed by pyrroline-5-carboxylate reductase: BHS00_01145.
- 1,6-Anhydro-N-acetyl-beta-muramate <=> N-Acetylmuramic acid 6-phosphate. ATP + 1,6-Anhydro-N-acetyl-beta-muramate + H2O <=> ADP + N-Acetylmuramic acid 6-phosphate (R12755, EC 2.7.1.170). Catalysed by anhydro-N-acetylmuramic acid kinase: BHS00_00325.
- alpha-D-Glucose 6-phosphate <=> D-Glucose 1-phosphate. D-Glucose 1-phosphate <=> alpha-D-Glucose 6-phosphate (R00959, EC 5.4.2.2). Catalysed by phosphoglucomutase: BHS00_07655.
- Phosphatidate <=> CDP-diacylglycerol. CTP + Phosphatidate <=> Diphosphate + CDP-diacylglycerol (R01799, EC 2.7.7.41). Catalysed by phosphatidate cytidylyltransferase: BHS00_10350.
- L-Arogenate <=> L-Phenylalanine. L-Arogenate <=> L-Phenylalanine + H2O + CO2 (R00691, EC 4.2.1.51). Catalysed by prephenate dehydratase: BHS00_05205.
- D-Ribose 5-phosphate <=> 5-Phospho-alpha-D-ribose 1-diphosphate. ATP + D-Ribose 5-phosphate <=> AMP + 5-Phospho-alpha-D-ribose 1-diphosphate (R01049, EC 2.7.6.1). Catalysed by ribose-phosphate pyrophosphokinase: BHS00_03255, BHS00_07525.
- 2-Oxoadipate <=> Glutaryl-CoA. 2-Oxoadipate + CoA + NAD+ <=> Glutaryl-CoA + CO2 + NADH + H+ (R01933, EC 1.2.1.-). Catalysed by dihydrolipoyl dehydrogenase: BHS00_06860.
- Malonyl-[acyl-carrier protein] + Hexadecanoyl-[acp] <=> 3-Oxostearoyl-[acp]. Hexadecanoyl-[acp] + Malonyl-[acyl-carrier protein] <=> 3-Oxostearoyl-[acp] + Acyl-carrier protein + CO2 (R07762, EC 2.3.1.179). Catalysed by 3-oxoacyl-[acyl-carrier-protein] synthase II: BHS00_06815.
- 3-Oxostearoyl-[acp] <=> (3R)-3-Hydroxyoctadecanoyl-[acyl-carrier protein]. 3-Oxostearoyl-[acp] + NADPH + H+ <=> (3R)-3-Hydroxyoctadecanoyl-[acyl-carrier protein] + NADP+ (R07763, EC 1.1.1.100). Catalysed by 3-oxoacyl-[acyl-carrier protein] reductase: BHS00_01105, BHS00_06820.
- (3R)-3-Hydroxyoctadecanoyl-[acyl-carrier protein] <=> (2E)-Octadecenoyl-[acp]. (3R)-3-Hydroxyoctadecanoyl-[acyl-carrier protein] <=> (2E)-Octadecenoyl-[acp] + H2O (R07764, EC 2.3.1.-, 4.2.1.-). Catalysed by 3-hydroxyacyl-[acyl-carrier-protein] dehydratase: BHS00_06805.
- (2E)-Octadecenoyl-[acp] <=> Octadecanoyl-[acyl-carrier protein]. (2E)-Octadecenoyl-[acp] + NADH + H+ <=> Octadecanoyl-[acyl-carrier protein] + NAD+ (R07765, EC 1.3.1.9). Catalysed by enoyl-[acyl-carrier protein] reductase II: BHS00_06830.
- Octanoic acid <=> [Lipoyl-carrier protein E2]-N6-octanoyl-L-lysine. ATP + Octanoic acid + Lipoyl-carrier protein E2 <=> [Lipoyl-carrier protein E2]-N6-octanoyl-L-lysine + AMP + Diphosphate (R12429, EC 6.3.1.20). Catalysed by lipoate---protein ligase: BHS00_06880.
- CoA <=> Acyl-carrier protein. CoA + Apo-[acyl-carrier protein] <=> Adenosine 3',5'-bisphosphate + Acyl-carrier protein (R01625, EC 2.7.8.7). Catalysed by holo-[acyl-carrier protein] synthase: BHS00_06425.
- Propanoyl-CoA <=> Propanoyl phosphate. Propanoyl-CoA + Orthophosphate <=> Propanoyl phosphate + CoA (R00921, EC 2.3.1.8). Catalysed by phosphate acetyltransferase: BHS00_06120.
- Fumarate <=> L-Aspartate. L-Aspartate <=> Fumarate + Ammonia (R00490, EC 4.3.1.1). Catalysed by aspartate ammonia-lyase: aspA (BHS00_01340).

Name of this pathway: Metabolic pathways - Pseudolactococcus carnosus
KEGG pathway lcar01100
